One subsystem of AGORA2 Escherichia coli KD2, a genome-scale metabolic model of Escherichia coli KD2, version 2.01: 9 reactions and 9 genes.

- H2O + 1-phosphatidyl-1D-myo-inositol 3,4-bisphosphate(5-) -> 1-phosphatidyl-1D-myo-inositol 3-phosphate(3-) + phosphate in the cytosol. 1-Phosphatidyl-1D-Myo-Inositol-3, 4-Bisphosphate 4-Phosphohydrolase (EC 3.1.3.66), encoded by ECKD2_RS09095.
- ATP + 1D-myo-inositol 1,4,5-trisphosphate(6-) -> ADP + H+ + 1D-myo-inositol 1,3,4,5-tetrakisphosphate(8-) in the cytosol. Inositol-1, 4, 5-Trisphosphate 3-Kinase, encoded by WP_000570518.1 or ECKD2_RS15095.
- H2O + 1D-myo-inositol 1-phosphate(2-) -> myo-inositol + phosphate in the cytosol. Myo-Inositol 1-Phosphatase (EC 3.1.3.25), encoded by ECKD2_RS04275.
- H2O + 1D-myo-Inositol 3,4-bisphosphate -> 1D-myo-inositol 3-phosphate(2-) + phosphate in the cytosol. Inositol-3, 4-Bisphosphate 4-Phosphatase (EC 3.1.3.66), encoded by ECKD2_RS09095.
- H2O + 1D-myo-inositol 3-phosphate(2-) -> myo-inositol + phosphate in the cytosol. Myo-Inositol 3-Phosphatase (EC 3.1.3.25), encoded by ECKD2_RS04275.
- H2O + 1D-myo-inositol 4-phosphate(2-) -> myo-inositol + phosphate in the cytosol. Myo-Inositol 4-Phosphatase (EC 3.1.3.25), encoded by ECKD2_RS04275.
- H2O + myo-inositol hexakisphosphate(12-) <-> myo-inositol 1,3,4,5,6-pentakisphosphate(10-) + phosphate in the cytosol. myo-Inositol-hexakisphosphate 6-phosphohydrolase, encoded by WP_001132956.1 or ECKD2_RS09960.
- H2O + 1-phosphatidyl-1D-myo-inositol 3,4,5-trisphosphate(7-) <-> phosphatidylinositol 4,5-bisphosphate + phosphate in the cytosol. Phosphatidylinositol-3,4,5-trisphosphate 3-phosphohydrolase, encoded by WP_000949106.1.
- ATP + 1-phosphatidyl-1D-myo-inositol 4-phosphate(3-) <-> ADP + H+ + phosphatidylinositol 4,5-bisphosphate in the cytosol. ATP:1-phosphatidyl-1D-myo-inositol-4-phosphate 5-phosphotransferase, encoded by WP_000193393.1 or WP_000818618.1.

Genes: ECKD2_RS09095, WP_000570518.1, ECKD2_RS15095, ECKD2_RS04275, WP_001132956.1, ECKD2_RS09960, WP_000949106.1, WP_000193393.1, WP_000818618.1

Subsystem: Inositol phosphate metabolism